One subsystem of Path2Models BMID000000140384, a genome-scale metabolic model of Mycobacterium africanum (strain GM041182): 48 reactions and 44 genes.
The model assigns no subsystems; reactions are grouped by the KEGG pathway of their KEGG reaction, so a group may be only a fragment of its pathway. Arrows are two-way because the pipeline did not curate directions.

reaction | equation | compartment | EC | gene rule | PMID
Acyl-[acyl-carrier-protein],hydrogen-donor:oxygen oxidoreductase | Oleoyl-[acyl-carrier protein] + 2 H2O + an oxidized electron acceptor <=> Octadecanoyl-[acyl-carrier protein] + AH2 + dioxygen | intracellular | 1.14.19.2 | MAF_08340 or MAF_11090 | -
R07765 | H(+) + NADH(2-) + (2E)-Octadecenoyl-[acp] <=> Octadecanoyl-[acyl-carrier protein] + NAD(+) | intracellular | 1.3.1.93 | MAF_25390 | -
R08163 | stearate + holo-[acyl-carrier protein] <=> Octadecanoyl-[acyl-carrier protein] + H2O | intracellular | 3.1.2.14 | MAF_25390 | -
Butyryl-[acyl-carrier protein]:malonyl-CoA C-acyltransferase(decarboxylating, oxoacyl- and enoyl-reducing) | H(+) + NADH(2-) + But-2-enoyl-[acyl-carrier protein] <=> Butyryl-[acp] + NAD(+) | intracellular | 1.3.1.9, 2.3.1.86 | MAF_25390 | -
butyryl-[acyl-carrier protein]:malonyl-[acyl-carrier-protein] C-acyltransferase (decarboxylating) | CO(2) + 3-Oxohexanoyl-[acp] + holo-[acyl-carrier protein] <=> carboxyacetyl-[acyl-carrier protein] + Butyryl-[acp] | intracellular | 2.3.1.179, 2.3.1.180, 2.3.1.41, 2.3.1.85, 2.3.1.86 | MAF_25390 | -
Butyryl-[acyl-carrier protein]:malonyl-CoA C-acyltransferase(decarboxylating, oxoacyl- and enoyl-reducing and thioester-hydrolysing) | H(+) + But-2-enoyl-[acyl-carrier protein] + NADPH <=> Butyryl-[acp] + NADP(+) | intracellular | 1.3.1.10 | MAF_25390 | -
R07763 | H(+) + 3-Oxostearoyl-[acp] + NADPH <=> 3-Hydroxyoctadecanoyl-[acp] + NADP(+) | intracellular | 1.1.1.100 | MAF_02430 or MAF_13740 or MAF_35150 or MAF_35710 or MAF_25390 | -
R07764 | H2O + (2E)-Octadecenoyl-[acp] <=> 3-Hydroxyoctadecanoyl-[acp] | intracellular | 4.2.1.134 | MAF_25390 | -
(3R)-3-Hydroxypalmitoyl-[acyl-carrier-protein]:NADP+ oxidoreductase | H(+) + 3-oxopalmitoyl-[acyl-carrier protein] + NADPH <=> (3R)-3-Hydroxypalmitoyl-[acyl-carrier protein] + NADP(+) | intracellular | 1.1.1.100, 2.3.1.85, 2.3.1.86 | MAF_02430 or MAF_13740 or MAF_35150 or MAF_35710 or MAF_25390 | -
(3R)-3-Hydroxypalmitoyl-[acyl-carrier-protein] hydro-lyase | H2O + trans-Hexadec-2-enoyl-[acp] <=> (3R)-3-Hydroxypalmitoyl-[acyl-carrier protein] | intracellular | 2.3.1.85, 2.3.1.86, 4.2.1.59, 4.2.1.61 | MAF_25390 | -
(3R)-3-Hydroxytetradecanoyl-[acyl-carrier-protein]:NADP+ oxidoreductase | H(+) + 3-Oxotetradecanoyl-[acp] + NADPH <=> (3R)-3-Hydroxytetradecanoyl-[acyl-carrier protein] + NADP(+) | intracellular | 1.1.1.100, 2.3.1.85, 2.3.1.86 | MAF_02430 or MAF_13740 or MAF_35150 or MAF_35710 or MAF_25390 | -
(3R)-3-Hydroxypalmitoyl-[acyl-carrier-protein] hydro-lyase | H2O + trans-Tetradec-2-enoyl-[acp] <=> (3R)-3-Hydroxytetradecanoyl-[acyl-carrier protein] | intracellular | 2.3.1.85, 2.3.1.86, 4.2.1.59, 4.2.1.61 | MAF_25390 | -
(3R)-3-Hydroxydodecanoyl-[acyl-carrier-protein]:NADP+ oxidoreductase | H(+) + 3-Oxododecanoyl-[acp] + NADPH <=> (R)-3-Hydroxydodecanoyl-[acp] + NADP(+) | intracellular | 1.1.1.100, 2.3.1.85, 2.3.1.86 | MAF_02430 or MAF_13740 or MAF_35150 or MAF_35710 or MAF_25390 | -
(3R)-3-Hydroxybutanoyl-[acyl-carrier-protein] hydro-lyase | H2O + trans-Dodec-2-enoyl-[acp] <=> (R)-3-Hydroxydodecanoyl-[acp] | intracellular | 2.3.1.85, 2.3.1.86, 4.2.1.58, 4.2.1.59, 4.2.1.60, 4.2.1.61 | MAF_25390 | -
(3R)-3-Hydroxydecanoyl-[acyl-carrier-protein]:NADP+ oxidoreductase | H(+) + 3-Oxodecanoyl-[acp] + NADPH <=> (3R)-3-Hydroxydecanoyl-[acyl-carrier protein] + NADP(+) | intracellular | 1.1.1.100, 2.3.1.85, 2.3.1.86 | MAF_02430 or MAF_13740 or MAF_35150 or MAF_35710 or MAF_25390 | -
(3R)-3-Hydroxybutanoyl-[acyl-carrier-protein] hydro-lyase | H2O + trans-Dec-2-enoyl-[acp] <=> (3R)-3-Hydroxydecanoyl-[acyl-carrier protein] | intracellular | 2.3.1.85, 2.3.1.86, 4.2.1.58, 4.2.1.59, 4.2.1.60, 4.2.1.61 | MAF_25390 | -
(3R)-3-Hydroxyoctanoyl-[acyl-carrier-protein]:NADP+ oxidoreductase | H(+) + 3-Oxooctanoyl-[acp] + NADPH <=> (3R)-3-Hydroxyoctanoyl-[acyl-carrier protein] + NADP(+) | intracellular | 1.1.1.100, 2.3.1.85, 2.3.1.86 | MAF_02430 or MAF_13740 or MAF_35150 or MAF_35710 or MAF_25390 | -
(3R)-3-Hydroxybutanoyl-[acyl-carrier-protein] hydro-lyase | H2O + trans-Oct-2-enoyl-[acp] <=> (3R)-3-Hydroxyoctanoyl-[acyl-carrier protein] | intracellular | 2.3.1.85, 2.3.1.86, 4.2.1.58, 4.2.1.59, 4.2.1.61 | MAF_25390 | -
(3R)-3-Hydroxyhexanoyl-[acyl-carrier-protein]:NADP+ oxidoreductase | H(+) + 3-Oxohexanoyl-[acp] + NADPH <=> (R)-3-Hydroxyhexanoyl-[acp] + NADP(+) | intracellular | 1.1.1.100, 2.3.1.85, 2.3.1.86 | MAF_02430 or MAF_13740 or MAF_35150 or MAF_35710 or MAF_25390 | -
(3R)-3-Hydroxybutanoyl-[acyl-carrier-protein] hydro-lyase | H2O + trans-Hex-2-enoyl-[acp] <=> (R)-3-Hydroxyhexanoyl-[acp] | intracellular | 2.3.1.85, 2.3.1.86, 4.2.1.58, 4.2.1.59 | MAF_25390 | -
(3R)-3-Hydroxybutanoyl-[acyl-carrier protein]:NADP+ oxidoreductase | H(+) + acetoacetyl-[acyl-carrier protein] + NADPH <=> NADP(+) + (3R)-3-Hydroxybutanoyl-[acyl-carrier protein] | intracellular | 1.1.1.100, 2.3.1.85, 2.3.1.86 | MAF_02430 or MAF_13740 or MAF_35150 or MAF_35710 or MAF_25390 | -
(3R)-3-Hydroxybutanoyl-[acyl-carrier-protein] hydro-lyase | H2O + But-2-enoyl-[acyl-carrier protein] <=> (3R)-3-Hydroxybutanoyl-[acyl-carrier protein] | intracellular | 4.2.1.58, 4.2.1.59 | MAF_25390 | -
Hexadecanoyl-[acyl-carrier protein:malonyl-CoA C-acyltransferase(decarboxylating, oxoacyl- and enoyl-reducing and thioester-hydrolysing) | H(+) + trans-Hexadec-2-enoyl-[acp] + NADPH <=> NADP(+) + palmitoyl-[acyl-carrier protein] | intracellular | 1.3.1.10, 2.3.1.85 | MAF_25390 | -
R08161 | 2 H2O + an oxidized electron acceptor + Hexadecenoyl-[acyl-carrier protein] <=> AH2 + dioxygen + palmitoyl-[acyl-carrier protein] | intracellular | 1.14.19.2 | MAF_08340 or MAF_11090 | -
Hexadecanoyl-[acyl-carrier protein]:malonyl-CoA C-acyltransferase(decarboxylating, oxoacyl- and enoyl-reducing) | H(+) + NADH(2-) + trans-Hexadec-2-enoyl-[acp] <=> NAD(+) + palmitoyl-[acyl-carrier protein] | intracellular | 1.3.1.9, 2.3.1.86 | MAF_25390 | -
R07762 | CO(2) + 3-Oxostearoyl-[acp] + holo-[acyl-carrier protein] <=> carboxyacetyl-[acyl-carrier protein] + palmitoyl-[acyl-carrier protein] | intracellular | 2.3.1.179, 2.3.1.199, 2.3.1.41 | MAF_25390 | -
Oleoyl-[acyl-carrier protein] hydrolase | H2O + palmitoyl-[acyl-carrier protein] <=> H(+) + palmitate + holo-[acyl-carrier protein] | intracellular | 2.3.1.85, 3.1.2.14 | MAF_25390 | -
Malonyl-CoA:[acyl-carrier-protein] S-malonyltransferase | CoA + carboxyacetyl-[acyl-carrier protein] <=> malonyl-CoA(5-) + holo-[acyl-carrier protein] | intracellular | 2.3.1.0, 2.3.1.39, 2.3.1.85, 2.3.1.86 | MAF_06580 or MAF_22540 | -
acetyl-CoA:[acyl-carrier-protein] S-acetyltransferase | CoA + acetyl-[acyl-carrier protein] <=> acetyl-CoA(4-) + holo-[acyl-carrier protein] | intracellular | 2.3.1.179, 2.3.1.180, 2.3.1.38, 2.3.1.41, 2.3.1.85, 2.3.1.86 | MAF_25390 or MetaCyc_GJCK_2558_MONOMER or MetaCyc_GJCK_3752_MONOMER | -
Acyl-[acyl-carrier-protein]:malonyl-[acyl-carrier-protein] C-acyltransferase (decarboxylating) | acetyl-[acyl-carrier protein] + carboxyacetyl-[acyl-carrier protein] <=> acetoacetyl-[acyl-carrier protein] + CO(2) + holo-[acyl-carrier protein] | intracellular | 2.3.1.179, 2.3.1.180, 2.3.1.41, 2.3.1.85, 2.3.1.86 | MAF_25390 | -
hexanoyl-[acyl-carrier protein]:malonyl-[acyl-carrier-protein] C-acyltransferase (decarboxylating) | CO(2) + 3-Oxooctanoyl-[acp] + holo-[acyl-carrier protein] <=> carboxyacetyl-[acyl-carrier protein] + Hexanoyl-[acp] | intracellular | 2.3.1.179, 2.3.1.180, 2.3.1.41, 2.3.1.85, 2.3.1.86 | MAF_25390 | -
Hexanoyl-[acyl-carrier protein]:malonyl-CoA C-acyltransferase(decarboxylating, oxoacyl- and enoyl-reducing) | H(+) + NADH(2-) + trans-Hex-2-enoyl-[acp] <=> Hexanoyl-[acp] + NAD(+) | intracellular | 1.3.1.9, 2.3.1.86 | MAF_25390 | -
Hexanoyl-[acyl-carrier protein]:oxoacyl- and enoyl-reducing and thioester-hydrolysing) | H(+) + trans-Hex-2-enoyl-[acp] + NADPH <=> Hexanoyl-[acp] + NADP(+) | intracellular | 1.3.1.10, 2.3.1.85 | MAF_25390 | -
Tetradecanoyl-[acyl-carrier protein]:malonyl-CoA C-acyltransferase(decarboxylating, oxoacyl- and enoyl-reducing and thioester-hydrolysing) | H(+) + trans-Tetradec-2-enoyl-[acp] + NADPH <=> NADP(+) + myristoyl-[acyl-carrier protein] | intracellular | 1.3.1.10, 2.3.1.85 | MAF_25390 | -
Tetradecanoyl-[acyl-carrier protein]:malonyl-[acyl-carrier-protein] C-acyltransferase (decarboxylating) | CO(2) + 3-oxopalmitoyl-[acyl-carrier protein] + holo-[acyl-carrier protein] <=> carboxyacetyl-[acyl-carrier protein] + myristoyl-[acyl-carrier protein] | intracellular | 2.3.1.179, 2.3.1.180, 2.3.1.41, 2.3.1.85, 2.3.1.86 | MAF_25390 | -
Octanoyl-[acyl-carrier protein]:malonyl-[acyl-carrier-protein] C-acyltransferase (decarboxylating) | CO(2) + 3-Oxodecanoyl-[acp] + holo-[acyl-carrier protein] <=> carboxyacetyl-[acyl-carrier protein] + octanoyl-[acyl-carrier protein] | intracellular | 2.3.1.179, 2.3.1.180, 2.3.1.41, 2.3.1.85, 2.3.1.86 | MAF_25390 | -
Decanoyl-[acyl-carrier protein]:malonyl-[acyl-carrier-protein] C-acyltransferase (decarboxylating) | CO(2) + 3-Oxododecanoyl-[acp] + holo-[acyl-carrier protein] <=> decanoyl-[acyl-carrier protein] + carboxyacetyl-[acyl-carrier protein] | intracellular | 2.3.1.179, 2.3.1.180, 2.3.1.41, 2.3.1.85, 2.3.1.86 | MAF_25390 | -
Decanoyl-[acyl-carrier protein]:malonyl-CoA C-acyltransferase(decarboxylating, oxoacyl- and enoyl-reducing) | H(+) + NADH(2-) + trans-Dec-2-enoyl-[acp] <=> decanoyl-[acyl-carrier protein] + NAD(+) | intracellular | 1.3.1.9, 2.3.1.86 | MAF_25390 | -
Decanoyl-[acyl-carrier protein]:malonyl-CoA C-acyltransferase(decarboxylating, oxoacyl- and enoyl-reducing and thioester-hydrolysing) | H(+) + trans-Dec-2-enoyl-[acp] + NADPH <=> decanoyl-[acyl-carrier protein] + NADP(+) | intracellular | 1.3.1.10, 2.3.1.85 | MAF_25390 | -
Dodecanoyl-[acyl-carrier protein]: malonyl-CoA C-acyltransferase(decarboxylating, oxoacyl- and enoyl-reducing and thioester-hydrolysing) | H(+) + trans-Dodec-2-enoyl-[acp] + NADPH <=> NADP(+) + a dodecanoyl-[acp] | intracellular | 1.3.1.10, 2.3.1.85 | MAF_25390 | -
dodecanoyl-[acyl-carrier-protein]:malonyl-[acyl-carrier-protein] C-acyltransferase (decarboxylating) | CO(2) + 3-Oxotetradecanoyl-[acp] + holo-[acyl-carrier protein] <=> carboxyacetyl-[acyl-carrier protein] + a dodecanoyl-[acp] | intracellular | 2.3.1.179, 2.3.1.180, 2.3.1.41, 2.3.1.85, 2.3.1.86 | MAF_25390 | -
Dodecanoyl-[acyl-carrier protein]:malonyl-CoA C-acyltransferase(decarboxylating, oxoacyl- and enoyl-reducing) | H(+) + NADH(2-) + trans-Dodec-2-enoyl-[acp] <=> a dodecanoyl-[acp] + NAD(+) | intracellular | 1.3.1.9, 2.3.1.86 | MAF_25390 | -
Dodecanoyl-[acyl-carrier-protein] hydrolase | H2O + a dodecanoyl-[acp] <=> H(+) + laurate + holo-[acyl-carrier protein] | intracellular | 3.1.2.14, 3.1.2.21 | - | -
Octanoyl-[acyl-carrier protein]:malonyl-CoA C-acyltransferase(decarboxylating, oxoacyl- and enoyl-reducing) | H(+) + NADH(2-) + trans-Oct-2-enoyl-[acp] <=> NAD(+) + octanoyl-[acyl-carrier protein] | intracellular | 1.3.1.9, 2.3.1.86 | MAF_25390 | -
Tetradecanoyl-[acyl-carrier protein]:malonyl-CoA C-acyltransferase(decarboxylating, oxoacyl- and enoyl-reducing) | H(+) + NADH(2-) + trans-Tetradec-2-enoyl-[acp] <=> myristoyl-[acyl-carrier protein] + NAD(+) | intracellular | 1.3.1.9, 2.3.1.86 | MAF_25390 | -
Octanoyl-[acyl-carrier protein]:malonyl-CoA C-acyltransferase(decarboxylating, oxoacyl- and enoyl-reducing and thioester-hydrolysing) | H(+) + trans-Oct-2-enoyl-[acp] + NADPH <=> NADP(+) + octanoyl-[acyl-carrier protein] | intracellular | 1.3.1.10, 2.3.1.85 | MAF_25390 | -
Acetyl-CoA:carbon-dioxide ligase (ADP-forming) | H(+) + malonyl-CoA(5-) + ADP + phosphate <=> acetyl-CoA(4-) + ATP + bicarbonate | intracellular | 6.4.1.2 | MAF_09130 or MAF_25160 or MAF_32960 | -
Palmitate:CoA ligase (AMP-forming) | diphosphate(3-) + AMP + palmitoyl-CoA <=> palmitate + CoA + ATP | intracellular | 6.2.1.12, 6.2.1.3 | MetaCyc_GJCK_38_MONOMER or MetaCyc_GJCK_103_MONOMER or MetaCyc_GJCK_122_MONOMER or MetaCyc_GJCK_167_MONOMER or MetaCyc_GJCK_215_MONOMER or MetaCyc_GJCK_271_MONOMER or MetaCyc_GJCK_407_MONOMER or MetaCyc_GJCK_559_MONOMER or MetaCyc_GJCK_870_MONOMER or MetaCyc_GJCK_1216_MONOMER or MetaCyc_GJCK_1224_MONOMER or MetaCyc_GJCK_1237_MONOMER or MetaCyc_GJCK_1465_MONOMER or MetaCyc_GJCK_1564_MONOMER or MetaCyc_GJCK_1572_MONOMER or MetaCyc_GJCK_1716_MONOMER or MetaCyc_GJCK_1785_MONOMER or MetaCyc_GJCK_1963_MONOMER or MetaCyc_GJCK_2537_MONOMER or MetaCyc_GJCK_2626_MONOMER or MetaCyc_GJCK_2955_MONOMER or MetaCyc_GJCK_2966_MONOMER or MetaCyc_GJCK_2973_MONOMER or MetaCyc_GJCK_2975_MONOMER or MetaCyc_GJCK_3119_MONOMER or MetaCyc_GJCK_3547_MONOMER or MetaCyc_GJCK_3549_MONOMER or MetaCyc_GJCK_3595_MONOMER or MetaCyc_GJCK_3842_MONOMER or MetaCyc_GJCK_3867_MONOMER | -

Genes: MAF_08340, MAF_11090, MAF_02430, MAF_13740, MAF_35150, MAF_35710, MAF_25390, MAF_06580, MAF_22540, MetaCyc_GJCK_2558_MONOMER, MetaCyc_GJCK_3752_MONOMER, MAF_09130, MAF_25160, MAF_32960, MetaCyc_GJCK_38_MONOMER, MetaCyc_GJCK_103_MONOMER, MetaCyc_GJCK_122_MONOMER, MetaCyc_GJCK_167_MONOMER, MetaCyc_GJCK_215_MONOMER, MetaCyc_GJCK_271_MONOMER, MetaCyc_GJCK_407_MONOMER, MetaCyc_GJCK_559_MONOMER, MetaCyc_GJCK_870_MONOMER, MetaCyc_GJCK_1216_MONOMER, MetaCyc_GJCK_1224_MONOMER, MetaCyc_GJCK_1237_MONOMER, MetaCyc_GJCK_1465_MONOMER, MetaCyc_GJCK_1564_MONOMER, MetaCyc_GJCK_1572_MONOMER, MetaCyc_GJCK_1716_MONOMER, MetaCyc_GJCK_1785_MONOMER, MetaCyc_GJCK_1963_MONOMER, MetaCyc_GJCK_2537_MONOMER, MetaCyc_GJCK_2626_MONOMER, MetaCyc_GJCK_2955_MONOMER, MetaCyc_GJCK_2966_MONOMER, MetaCyc_GJCK_2973_MONOMER, MetaCyc_GJCK_2975_MONOMER, MetaCyc_GJCK_3119_MONOMER, MetaCyc_GJCK_3547_MONOMER, MetaCyc_GJCK_3549_MONOMER, MetaCyc_GJCK_3595_MONOMER, MetaCyc_GJCK_3842_MONOMER, MetaCyc_GJCK_3867_MONOMER

Subsystem: Fatty acid biosynthesis